Fatty acid oxidation in Homo sapiens (part 3 of 3)
Subsystem of blankName (saracardoso/Metabolic_Models), a genome-scale metabolic model of Homo sapiens. It holds 455 reactions and 65 genes.

307. RE3120R (MAR03404), EC 1.2.1.48
   (5Z,8Z,11Z,14Z,17Z)-eicosapentaenoyl-CoA + H+ + malonyl-CoA → CO2 + CoA + 3-oxo-docosa-7,10,13,16,19-all-cis-pentaenoyl-CoA  (endoplasmic reticulum)
   Genes: ELOVL5 or ELOVL1 or ELOVL6 or ELOVL2
   Evidence: PMID 10970790 Closed in the default model.

308. RE3121R (MAR03405), EC 6.2.1.24
   H+ + NADPH + 3-oxo-docosa-7,10,13,16,19-all-cis-pentaenoyl-CoA → NADP+ + 3(S)-hydroxy-docosa-7,10,13,16,19-all-cis-pentaenoyl-CoA  (endoplasmic reticulum)
   Genes: ELOVL1
   Evidence: PMID 10970790 Closed in the default model.

309. RE3122R (MAR03410), EC 1.2.1.48
   3(S)-hydroxy-docosa-7,10,13,16,19-all-cis-pentaenoyl-CoA → H2O + 2-trans-7,10,13,16,19-all-cis-docosahexaenoyl-CoA  (endoplasmic reticulum)
   Genes: ELOVL1
   Evidence: PMID 10970790 Closed in the default model.

310. RE3119R (MAR03403), EC 1.14.11.18
   H+ + NADPH + 2-trans-7,10,13,16,19-all-cis-docosahexaenoyl-CoA → (7Z,10Z,13Z,16Z,19Z)-docosapentaenoyl-CoA + NADP+  (endoplasmic reticulum)
   Genes: ELOVL1
   Evidence: PMID 10970790 Closed in the default model.

311. RE3147C (MAR03437)
   (4Z,7Z,10Z,13Z,16Z,19Z)-docosahexaenoyl-CoA + 3 H+ + NADPH ⇌ (7Z,10Z,13Z,16Z)-docosatetraenoyl-CoA + NADP+  (cytosol)
   Evidence: PMID 10970790

312. RE3148C (MAR03439)
   (7Z,10Z,13Z,16Z)-docosatetraenoyl-CoA + malonyl-CoA → 3-oxo-tetracosa-9,12,15,18,21-all-cis-pentaenoyl-CoA + CO2 + CoA + H+  (cytosol)
   Genes: ELOVL5 or ELOVL4 or ELOVL6 or ELOVL2
   Evidence: PMID 10970790 Closed in the default model.

313. RE3147R (MAR03438)
   (4Z,7Z,10Z,13Z,16Z,19Z)-docosahexaenoyl-CoA + 3 H+ + NADPH → (7Z,10Z,13Z,16Z)-docosatetraenoyl-CoA + NADP+  (endoplasmic reticulum)
   Genes: ELOVL1
   Evidence: PMID 10970790 Closed in the default model.

314. RE3161R (MAR03485)
   H+ + linoleoyl-CoA + malonyl-CoA → CO2 + CoA + 3-oxoeicosa-cis,cis-11,14-dienoyl-CoA  (endoplasmic reticulum)
   Genes: ELOVL5 or ELOVL1 or ELOVL6 or ELOVL2
   Evidence: PMID 10970790 Closed in the default model.

315. RE3162R (MAR03487)
   H+ + NADPH + 3-oxoeicosa-cis,cis-11,14-dienoyl-CoA → NADP+ + (3S)-hydroxy-eicosa-cis,cis-11,14-dienoyl-CoA  (endoplasmic reticulum)
   Genes: ELOVL1
   Evidence: PMID 10970790 Closed in the default model.

316. RE3163R (MAR03490)
   (3S)-hydroxy-eicosa-cis,cis-11,14-dienoyl-CoA → H2O + trans,cis,cis-2,11,14-eicosatrienoyl-CoA  (endoplasmic reticulum)
   Genes: ELOVL1
   Evidence: PMID 10970790 Closed in the default model.

317. RE3164R (MAR03492)
   H+ + NADPH + trans,cis,cis-2,11,14-eicosatrienoyl-CoA → (11Z,14Z)-eicosadienoyl-CoA + NADP+  (endoplasmic reticulum)
   Genes: ELOVL1
   Evidence: PMID 10970790 Closed in the default model.

318. RE3165R (MAR03494)
   dihomo-gamma-linolenoyl-CoA + H+ + malonyl-CoA → CO2 + CoA + 3-oxo-docosa-cis,cis,cis-10,13,16-trienoyl-CoA  (endoplasmic reticulum)
   Genes: ELOVL5 or ELOVL1 or ELOVL6 or ELOVL2
   Evidence: PMID 10970790 Closed in the default model.

319. RE3166R (MAR03495), EC 6.2.1.3
   H+ + NADPH + 3-oxo-docosa-cis,cis,cis-10,13,16-trienoyl-CoA → NADP+ + 3(S)-hydroxy-10,13,16-all-cis-docosatrienoyl-CoA  (endoplasmic reticulum)
   Genes: ELOVL1
   Evidence: PMID 10970790 Closed in the default model.

320. RE3167R (MAR03496), EC 1.3.1.70
   3(S)-hydroxy-10,13,16-all-cis-docosatrienoyl-CoA → H2O + trans,cis,cis,cis-2,10,13,16-docosatetraenoyl-CoA  (endoplasmic reticulum)
   Genes: ELOVL1
   Evidence: PMID 10970790 Closed in the default model.

321. RE3168R (MAR03497), EC 2.3.1.16
   H+ + NADPH + trans,cis,cis,cis-2,10,13,16-docosatetraenoyl-CoA → 10,13,16-docosatrienoyl-CoA + NADP+  (endoplasmic reticulum)
   Genes: ELOVL1
   Evidence: PMID 10970790 Closed in the default model.

322. Transport of 2-Methylcrotonoyl Coenzyme A into Cytosol (MAR04438)
   tiglyl-CoA [mitochondria] ⇌ tiglyl-CoA [cytosol]
   Genes: DBI
   Evidence: PMID 20511713, 11859412, 16908521, 8001684

323. Transport of (R)-3-Hydroxybutanoyl Coenzyme A into Cytosol (MAR04439)
   (R)-3-hydroxybutanoyl-CoA [mitochondria] ⇌ (R)-3-hydroxybutanoyl-CoA [cytosol]
   Genes: DBI
   Evidence: PMID 20511713, 11859412, 16908521, 8001684

324. Transport of Decenoyl Carnitine into Extra Cellular Space (MAR04463)
   Decenoyl Carnitine [cytosol] → Decenoyl Carnitine [extracellular]
   Evidence: PMID 19720082 Closed in the default model.

325. Transport of Butyryl Carnitine into the Extra Cellular Space (MAR04659), EC 1.1.1.62
   O-butanoylcarnitine [cytosol] → O-butanoylcarnitine [extracellular]
   Evidence: PMID 19720082 Closed in the default model.

326. Transport of Octenoyl Carnitine into the Extra Cellular Space (MAR04751)
   Octenoyl Carnitine [cytosol] → Octenoyl Carnitine [extracellular]
   Evidence: PMID 12828998 Closed in the default model.

327. Transport of Octanoyl Carnitine into the Extra Cellular Space (MAR04753)
   L-octanoylcarnitine [cytosol] → L-octanoylcarnitine [extracellular]
   Evidence: PMID 19720082 Closed in the default model.

328. Transport of Decanoate (N-C10:0) into the E.R. by Diffusion (MAR04783)
   decanoic acid [cytosol] → decanoic acid [endoplasmic reticulum]
   Evidence: PMID 20086080, 16829065, 19801636, 10446294 Closed in the default model.

329. Fatty Acid Omega Oxidation (Mc10->W-Ohmc10), Endoplasmatic Reticulum (MAR06348)
   H+ + NADPH + O2 + decanoic acid → H2O + NADP+ + W-Hydroxydecanoicacid  (endoplasmic reticulum)
   Genes: CYP4F2 and CYP4F3 Closed in the default model.

330. Transport of W-Hydroxydecanoic Acid by Diffusion (MAR06724)
   W-Hydroxydecanoicacid [endoplasmic reticulum] → W-Hydroxydecanoicacid [cytosol]
   Evidence: PMID 10331655, 11478366 Closed in the default model.

331. Fatty Acid Omega Oxidation (W-Ohmc10->Dc10) (MAR06376)
   H2O + 2 NAD+ + W-Hydroxydecanoicacid → 3 H+ + 2 NADH + Sebacicacid  (cytosol)
   Genes: ALDH3A2 and ADH5 Closed in the default model.

332. Activation of Sebacic Acidd (MAR06804)
   ATP + CoA + Sebacicacid → AMP + PPi + Sebacoyl Coenzyme A  (cytosol)
   Evidence: PMID 16103133 Closed in the default model.

333. Transport of Sebacic Acid into Cytosol (Diffusion) (MAR06805)
   Sebacicacid [peroxisome] ⇌ Sebacicacid [cytosol]
   Evidence: PMID 20086080, 16829065, 19801636, 10446294

334. Transport of Dodecenoyl Carnitine into Extra Cellular Space (MAR04798)
   Dodecenoyl Carnitine [cytosol] → Dodecenoyl Carnitine [extracellular]
   Evidence: PMID 20026021 Closed in the default model.

335. Transport of Decadienoyl Carnitine into the Extra Cellular Space (MAR04801)
   Decadienoyl Carnitine [cytosol] → Decadienoyl Carnitine [extracellular]
   Evidence: PMID 21215187 Closed in the default model.

336. Absorption Or Uptake of 13-Docosenoic Acid into Cells (MAR04805)
   ATP [cytosol] + cis-erucic acid [extracellular] + CoA [cytosol] → AMP [cytosol] + PPi [cytosol] + 13-Docosenoyl Coenzyme A [cytosol]
   Genes: SLC27A5 or SLC27A6 or SLC27A1 or SLC27A2 or SLC27A3 or SLC27A4
   Evidence: PMID 16868315, 17901542, 16357361, 17495600 Closed in the default model.

337. Transport of Docosanoic Acid by Diffusion (MAR04807)
   behenic acid [cytosol] → behenic acid [endoplasmic reticulum]
   Evidence: PMID 10331655, 11478365 Closed in the default model.

338. Fatty Acid Omega Oxidation by Hydroxylases (C22->C22Dc), Endoplasmatic Reticulum (MAR05425)
   behenic acid + 2 H+ + 3 NADPH + 3 O2 → 4 H2O + 3 NADP+ + Docosanedioicacid  (endoplasmic reticulum)
   Genes: CYP4F2 and CYP4F3
   Evidence: PMID 15716582, 19783438 Closed in the default model.

339. Transport of Docosanedioic Acid by Diffusion (MAR04809)
   Docosanedioicacid [endoplasmic reticulum] → Docosanedioicacid [cytosol]
   Evidence: PMID 10331655, 11478366 Closed in the default model.

340. Excretion of Docosanedioic Acid (MAR04813)
   Docosanedioicacid [cytosol] → Docosanedioicacid [extracellular]
   Evidence: PMID 15716582 Closed in the default model.

341. Fatty Acid Omega Oxidation (C22->W-Ohc22), Endoplasmatic Reticulum (MAR05427)
   behenic acid + NADPH + O2 → H2O + NADP+ + W-Hydroxydocosanoicacid  (endoplasmic reticulum)
   Genes: CYP4F2 and CYP4F3
   Evidence: PMID 15716582, 19783438 Closed in the default model.

342. Transport of W-Hydroxydocosanoic Acid by Diffusion (MAR06769)
   W-Hydroxydocosanoicacid [endoplasmic reticulum] → W-Hydroxydocosanoicacid [cytosol]
   Evidence: PMID 10331655, 11478366 Closed in the default model.

343. Fatty Acid Omega Oxidation (W-Ohc22->C22Dc) (MAR06350)
   H2O + 2 NAD+ + W-Hydroxydocosanoicacid → 2 H+ + 2 NADH + Docosanedioicacid  (cytosol)
   Genes: ALDH3A2 and ADH5
   Evidence: PMID 15716582 Closed in the default model.

344. Fatty Acid Beta Oxidation (C10:1->C8:0), Peroxisomal (MAR04968)
   (2E)-decenoyl-CoA + CoA + H2O + NAD+ → acetyl-CoA + H+ + NADH + octanoyl-CoA  (peroxisome)
   Genes: ACAA1 and EHHADH and HSD17B4
   Evidence: PMID 20558530 Closed in the default model.

345. Fatty Acid Beta Xoidation (C12:1->C10), Peroxisomal (MAR05069)
   (2E)-dodecenoyl-CoA + CoA + H2O + NAD+ → acetyl-CoA + decanoyl-CoA + H+ + NADH  (peroxisome)
   Genes: ACAA1 and EHHADH and HSD17B4
   Evidence: PMID 10709653, 11296696, 11330072, 16766224

346. Fatty Acid Alpha Oxidation (2-Hydroxyphytanoyl Coenzyme A) (NADP), Peroxisomal (MAR05186)
   2-hydroxyphytanoyl-CoA + H2O + NADP+ → formyl-CoA + 2 H+ + NADPH + pristanic acid  (peroxisome)
   Genes: ALDH3A2 and HACL1
   Evidence: PMID 11356164, 8144536

347. Fatty Acid Alpha Oxidation (2-Hydroxyphytanoyl Coenzyme A) (NAD), Peroxisomal (MAR05187)
   2-hydroxyphytanoyl-CoA + H2O + NAD+ → formyl-CoA + 2 H+ + NADH + pristanic acid  (peroxisome)
   Genes: ALDH3A2 and HACL1
   Evidence: PMID 11591435

348. Fatty Acid Omega Oxidation (C16->W-Ohc16), Endoplasmatic Reticulum (MAR05341)
   H+ + NADPH + O2 + palmitate → H2O + NADP+ + 16-hydroxyhexadecanoic acid  (endoplasmic reticulum)
   Genes: CYP4F2 and CYP4F3
   Evidence: PMID 4703570, 9827430, 15060085 Closed in the default model.

349. Transport of W-Hydroxypalmitic Acid by Diffusion (MAR06773)
   16-hydroxyhexadecanoic acid [endoplasmic reticulum] → 16-hydroxyhexadecanoic acid [cytosol]
   Evidence: PMID 10331655, 11478366 Closed in the default model.

350. Fatty Acid Omega Oxidation (W-Ohc16->C16Dc) (MAR06349)
   16-hydroxyhexadecanoic acid + H2O + 2 NAD+ → 3 H+ + 2 NADH + Hexadecanediocacid  (cytosol)
   Genes: ALDH3A2 and ADH5
   Evidence: PMID 15060085, 4062873

351. Transport of Hexadecanedioc Acid by Diffusion (MAR06498)
   Hexadecanediocacid [cytosol] → Hexadecanediocacid [endoplasmic reticulum]
   Evidence: PMID 10331655, 11478366 Closed in the default model.

352. Fatty Acid Activation (C16Dc), Endoplasmatic Reticulum (MAR05334)
   ATP + CoA + Hexadecanediocacid → AMP + PPi + Hexadecanedioyl Coenzyme A  (endoplasmic reticulum)
   Genes: ACSL5
   Evidence: PMID 15060085, 4062873 Closed in the default model.

353. Transport of Hexadecanedioyl Coa (MAR06499)
   Hexadecanedioyl Coenzyme A [endoplasmic reticulum] ⇌ Hexadecanedioyl Coenzyme A [cytosol]
   Genes: DBI
   Evidence: PMID 20511713, 11859412, 16908521, 8001684

354. Transport of Hexadecanedioyl Coa (MAR06502)
   Hexadecanedioyl Coenzyme A [endoplasmic reticulum] → Hexadecanedioyl Coenzyme A [peroxisome]
   Genes: DBI
   Evidence: PMID 20511713, 11859412, 16908521, 8001684

355. Fatty Acid Beta Oxidation (C16Dc->C14Dc), Peroxisomal (MAR05331)
   CoA + H2O + NAD+ + O2 + Hexadecanedioyl Coenzyme A → acetyl-CoA + H+ + H2O2 + NADH + Tetradecanedioyl Coenzyme A  (peroxisome)
   Genes: ACAA1 and EHHADH and HSD17B4 and ACOX1
   Evidence: PMID 15060085, 9827430

356. Fatty Acid Beta Oxidation (C14Dc->C12Dc), Peroxisomal (MAR05182)
   CoA + H2O + NAD+ + O2 + Tetradecanedioyl Coenzyme A → acetyl-CoA + H+ + H2O2 + NADH + Dodecanedioyl Coenzyme A  (peroxisome)
   Genes: ACAA1 and EHHADH and HSD17B4 and ACOX1
   Evidence: PMID 15060085, 9827430, 12651823

357. Thioesterification of Dodecanedioyl Coenzyme A for Release into Cytosol (MAR04509)
   H2O + Dodecanedioyl Coenzyme A → CoA + H+ + Dodecanedioic Acid  (peroxisome)
   Genes: ACOT8
   Evidence: PMID 15007068, 18538142, 16141203

358. Transport of Dodecanedioic Acid by Diffusion (MAR04515)
   Dodecanedioic Acid [peroxisome] ⇌ Dodecanedioic Acid [cytosol]
   Evidence: PMID 20086080, 16829065, 19801636, 10446294

359. Activation of Dodecanedioic Acid (MAR04511)
   ATP + CoA + Dodecanedioic Acid → AMP + PPi + Dodecanedioyl Coenzyme A  (cytosol)
   Evidence: PMID 16103133 Closed in the default model.

360. Fatty Acid Beta Oxidation (C12Dc->C10Dc), Peroxisomal (MAR05100)
   CoA + H2O + NAD+ + O2 + Dodecanedioyl Coenzyme A → acetyl-CoA + H+ + H2O2 + NADH + Sebacoyl Coenzyme A  (peroxisome)
   Genes: ACAA1 and EHHADH and HSD17B4 and ACOX1
   Evidence: PMID 15060085, 9827430, 20543534

361. Fatty Acid Beta Oxidation (C10Dc->C8Dc) (MAR05026)
   CoA + H2O + NAD+ + O2 + Sebacoyl Coenzyme A → acetyl-CoA + H+ + H2O2 + NADH + Suberyl Coenzyme A  (peroxisome)
   Genes: ACAA1 and EHHADH and HSD17B4 and ACOX1
   Evidence: PMID 15060085, 9827430

362. Fatty Acid Beta Oxidation (C8Dc->C6Dc), Peroxisomal (MAR06345)
   CoA + H2O + NAD+ + O2 + Suberyl Coenzyme A → acetyl-CoA + H+ + H2O2 + NADH + Adipoyl Coenzyme A  (peroxisome)
   Genes: ACAA1 and EHHADH and HSD17B4 and ACOX1
   Evidence: PMID 15060085, 9827430

363. Production of Adipoyl Carnitine (MAR04445)
   L-carnitine + Adipoyl Coenzyme A ⇌ CoA + Adipoyl Carnitine  (peroxisome)
   Genes: CROT
   Evidence: PMID 15060085, 18264800, 20560540

364. Thioesterification of Adipoyl Coenzyme A for Release into Cytosol (MAR04447)
   H2O + Adipoyl Coenzyme A → CoA + H+ + Adipic Acid  (peroxisome)
   Genes: ACOT8
   Evidence: PMID 15007068, 18538142, 16141203

365. Transport into Cytosol (Diffusion) (MAR04443)
   Adipic Acid [peroxisome] ⇌ Adipic Acid [cytosol]
   Evidence: PMID 20086080, 16829065, 19801636, 10446294

366. Activation of Adipic Acid for Formation of Adipoyl Carnitine (MAR04441)
   ATP + CoA + Adipic Acid → AMP + PPi + Adipoyl Coenzyme A  (cytosol)
   Evidence: PMID 16103133 Closed in the default model.

367. Fatty Acid Beta Oxidation (C6Dc->C4Dc), Peroxisomal (MAR06285)
   CoA + H2O + NAD+ + O2 + Adipoyl Coenzyme A → acetyl-CoA + H+ + H2O2 + NADH + succinyl-CoA  (peroxisome)
   Genes: ACAA1 and EHHADH and HSD17B4 and ACOX1
   Evidence: PMID 15060085, 9827430

368. Production of Succinyl Carnitine (MAR06847)
   L-carnitine + succinyl-CoA ⇌ CoA + Succinyl Carnitine  (peroxisome)
   Genes: CROT
   Evidence: PMID 15060085, 18264800, 20560540

369. Thioesterification of Succinyl Coenzyme A for Release into Cytosol (MAR06852)
   H2O + succinyl-CoA → CoA + H+ + succinate  (peroxisome)
   Genes: ACOT8 or ACOT4
   Evidence: PMID 15007068, 18538142, 16141203 Closed in the default model.

370. Formation of 3-Hydroxy-Adipoyl Coa (MAR11529), EC 1.3.3.6, 4.2.1.17
   H2O + O2 + Adipoyl Coenzyme A → H2O2 + 3-Hydroxy-Adipoyl Coenzyme A  (peroxisome)
   Genes: (EHHADH and ACOX1) or (ECH1 and ACOX1)
   Evidence: PMID 2739576 Closed in the default model.

371. Formation of 3-Hydroxy-Adipate (MAR11530)
   H2O + 3-Hydroxy-Adipoyl Coenzyme A → CoA + H+ + 3-Hydroxy-Adipate  (peroxisome)
   Evidence: PMID 2739576 Closed in the default model.

372. Thioesterification of Suberyl Coenzyme A for Release into Cytosol (MAR06777)
   H2O + Suberyl Coenzyme A → CoA + H+ + Suberic Acid  (peroxisome)
   Genes: ACOT8
   Evidence: PMID 15007068, 18538142, 16141203

373. Transport of Suberic Acid into Cytosol (Diffusion) (MAR06821)
   Suberic Acid [peroxisome] ⇌ Suberic Acid [cytosol]
   Evidence: PMID 20086080, 16829065, 19801636, 10446294

374. Activation of Suberic Acid for Formation of Suberyl Carnitine (MAR06833)
   ATP + CoA + Suberic Acid → AMP + PPi + Suberyl Coenzyme A  (cytosol)
   Evidence: PMID 16103133 Closed in the default model.

375. Production of Suberyl Carnitine (MAR06832)
   L-carnitine + Suberyl Coenzyme A ⇌ CoA + Suberyl Carnitine  (peroxisome)
   Genes: CROT
   Evidence: PMID 15060085, 18264800, 20560540

376. Formation of 3-Hydoxy-Suberyl Coa (MAR11539), EC 1.3.3.6, 4.2.1.17
   H2O + O2 + Suberyl Coenzyme A → H2O2 + 3-Hydoxy-Suberyl Coenzyme A  (peroxisome)
   Genes: (EHHADH and ACOX1) or (ECH1 and ACOX1) Closed in the default model.

377. Formation of 3-Hydoxy-Suberic Acid (MAR11540)
   H2O + 3-Hydoxy-Suberyl Coenzyme A → CoA + H+ + 3-Hydoxy-Suberic Acid  (peroxisome) Closed in the default model.

378. Production of Sebacoyl Carnitine (MAR06809)
   L-carnitine + Sebacoyl Coenzyme A ⇌ CoA + Sebacoyl Carnitine  (peroxisome)
   Genes: CROT
   Evidence: PMID 15060085, 18264800, 20560540

379. Thioesterification of Sebacoylcoa for Release into Cytosol (MAR06810)
   H2O + Sebacoyl Coenzyme A → CoA + H+ + Sebacicacid  (peroxisome)
   Genes: ACOT8
   Evidence: PMID 15007068, 18538142, 16141203

380. Formation of 3-Hydroxy-Sebacoyl Coa (MAR11534), EC 1.3.3.6, 4.2.1.17
   H2O + O2 + Sebacoyl Coenzyme A → H2O2 + 3-Hydroxy-Sebacoyl Coenzyme A  (peroxisome)
   Genes: (EHHADH and ACOX1) or (ECH1 and ACOX1)
   Evidence: PMID 8295400, 14708889, 1444166 Closed in the default model.

381. Formation of 3-Hydroxy-Sebacic Acid (MAR11535)
   H2O + 3-Hydroxy-Sebacoyl Coenzyme A → CoA + H+ + 3-Hydroxy-Sebacic Acid  (peroxisome)
   Evidence: PMID 8295400, 14708889, 1444166 Closed in the default model.

382. Production of Dodecanedioyl Carnitine (MAR05106)
   L-carnitine + Dodecanedioyl Coenzyme A ⇌ CoA + Dodecanedioyl Carnitine  (peroxisome)
   Genes: CROT
   Evidence: PMID 15060085, 18264800, 20560540

383. Fatty Acid Beta Oxidation (C17->C15), Mitochondrial (MAR05343)
   CoA + FAD + H2O + heptadecanoyl-CoA + NAD+ → acetyl-CoA + FADH2 + H+ + NADH + pentadecanoyl-CoA  (mitochondria)
   Genes: ACADVL and HADHA and HADHB
   Evidence: PMID 18391478 Closed in the default model.

384. Beta Oxidation of Long Chain Fatty Acid (Odd Chain) (MAR00755), EC 1.3.99.3
   6 CoA + 6 FAD + 6 H2O + 6 NAD+ + pentadecanoyl-CoA → 6 acetyl-CoA + 6 FADH2 + 6 H+ + 6 NADH + propanoyl-CoA  (mitochondria)
   Genes: ACADM or ACADS
   Evidence: PMID 2565344

385. Fatty Acid Beta Oxidation (C15->C13), Mitochondrial (MAR05185)
   CoA + FAD + H2O + NAD+ + pentadecanoyl-CoA → acetyl-CoA + FADH2 + H+ + NADH + Tridecanoyl Coenzyme A  (mitochondria)
   Genes: ACADVL and HADHA and HADHB
   Evidence: PMID 18391478

386. Fatty Acid Beta Oxidation (C13->C11), Mitochondrial (MAR05110)
   CoA + FAD + H2O + NAD+ + Tridecanoyl Coenzyme A → acetyl-CoA + FADH2 + H+ + NADH + Undecanoyl Coenzyme A  (mitochondria)
   Genes: ACADVL and HADHA and HADHB
   Evidence: PMID 18391478

387. Fatty Acid Beta Oxidation (C11->C9), Mitochondrial (MAR05030)
   CoA + FAD + H2O + NAD+ + Undecanoyl Coenzyme A → acetyl-CoA + FADH2 + H+ + NADH + Nonanoyl Coenzyme A  (mitochondria)
   Genes: ACADM and ECHS1 and HADH and ACAA2
   Evidence: PMID 18391478

388. Fatty Acid Beta Oxidation (C9->C7), Mitochondrial (MAR06347)
   CoA + FAD + H2O + NAD+ + Nonanoyl Coenzyme A → acetyl-CoA + FADH2 + H+ + NADH + Heptanoyl Coenzyme A  (mitochondria)
   Genes: ACADM and ECHS1 and HADH and ACAA2
   Evidence: PMID 18391478

389. Fatty Acid Beta Oxidation (C7->C5), Mitochondrial (MAR06319)
   CoA + FAD + H2O + NAD+ + Heptanoyl Coenzyme A → acetyl-CoA + FADH2 + H+ + NADH + Pentanoyl Coenzyme A  (mitochondria)
   Genes: ACADM and ECHS1 and HADH and ACAA2
   Evidence: PMID 18391478

390. Fatty Acid Beta Oxidation (C5->C3), Mitochondrial (MAR05988)
   CoA + FAD + H2O + NAD+ + Pentanoyl Coenzyme A → acetyl-CoA + FADH2 + H+ + NADH + propanoyl-CoA  (mitochondria)
   Genes: ACADS and ECHS1 and HADH and ACAA2
   Evidence: PMID 10200137

391. Fatty Acid Beta Oxidation (C18:2->C16:2), Mitochondrial (MAR05356)
   CoA + FAD + H2O + linoleoyl-CoA + NAD+ → acetyl-CoA + FADH2 + H+ + NADH + 7,10-Hexadecadienoyl Coenzyme A  (mitochondria)
   Genes: ACADVL and HADHA and HADHB Closed in the default model.

392. Fatty Acid Beta Oxidation (C16:2->C14:2), Mitochondrial (MAR05191)
   CoA + FAD + H2O + NAD+ + 7,10-Hexadecadienoyl Coenzyme A → acetyl-CoA + FADH2 + H+ + NADH + 5,8-Tetradecadienoyl Coenzyme A  (mitochondria)
   Genes: ACADVL and HADHA and HADHB
   Evidence: PMID 20195903, 20490924, 17143551 Closed in the default model.

393. Fatty Acid Beta Oxidation (C18:2->C18:2Oh), Mitochondrial (MAR05357)
   FAD + H2O + linoleoyl-CoA → FADH2 + 3-Hydroxyoctadecadienoyl Coenzyme A  (mitochondria)
   Genes: ACADVL and HADHA
   Evidence: PMID 9510849

394. Transport of 3-Hydroxyoctadecadienoyl Coenzyme A from Mitochondria into Cytosol (MAR06688)
   3-Hydroxyoctadecadienoyl Coenzyme A [mitochondria] ⇌ 3-Hydroxyoctadecadienoyl Coenzyme A [cytosol]
   Genes: DBI
   Evidence: PMID 20511713, 11859412, 16908521, 8001684

395. Fatty Acid Beta Oxidation (C22:5->C22:6), Mitochondrial (MAR05380)
   (4Z,7Z,10Z,13Z,16Z)-docosapentaenoyl-CoA + FAD → FADH2 + 2,4,7,10,13,16-Docosahexenoyl Coenzyme A  (mitochondria)
   Genes: ACADVL
   Evidence: PMID 17374501

396. Fatty Acid Beta Oxidation (C22:6->C22:5), Mitochondrial (MAR05404)
   H+ + NADPH + 2,4,7,10,13,16-Docosahexenoyl Coenzyme A → NADP+ + 3,7,10,13,16-Docosapentenoyl Coenzyme A  (mitochondria)
   Genes: DECR1
   Evidence: PMID 7818482

397. Isomerization (C22:5), Mitochondrial (MAR05383)
   3,7,10,13,16-Docosapentenoyl Coenzyme A → 2,7,10,13,16-Docosapentenoyl Coenzyme A  (mitochondria)
   Genes: ECI1
   Evidence: PMID 15351645

398. Fatty Acid Beta Oxidation (C22:5->C20:4), Mitochondrial (MAR05378)
   CoA + H2O + NAD+ + 2,7,10,13,16-Docosapentenoyl Coenzyme A → acetyl-CoA + H+ + NADH + 5,8,11,14-Eicosatetraenoyl Coenzyme A  (mitochondria)
   Genes: HADHA and HADHB
   Evidence: PMID 20195903, 20490924, 17143551

399. Fatty Acid Beta Oxidation (C20:4->C18:4), Mitochondrial (MAR05373)
   CoA + FAD + H2O + NAD+ + 5,8,11,14-Eicosatetraenoyl Coenzyme A → acetyl-CoA + FADH2 + H+ + NADH + 3,6,9,12-Octadecatetraenoyl Coenzyme A  (mitochondria)
   Genes: ACADVL and HADHA and HADHB
   Evidence: PMID 20195903, 20490924, 17143551

400. Isomerization of (C18:4), Mitochondrial (MAR05367)
   3,6,9,12-Octadecatetraenoyl Coenzyme A → 2,6,9,12-Octadecatetraenoyl Coenzyme A  (mitochondria)
   Genes: ECI1
   Evidence: PMID 15351645

401. Fatty Acid Beta Oxidation (C18:4->C16:3), Mitochondrial (MAR05360)
   CoA + H2O + NAD+ + 2,6,9,12-Octadecatetraenoyl Coenzyme A → acetyl-CoA + H+ + NADH + 4,7,10-Hexadecatrienoyl Coenzyme A  (mitochondria)
   Genes: HADHA and HADHB
   Evidence: PMID 20195903, 20490924, 17143551

402. Fatty Acid Beta Oxidation (C22:6->C22:7), Mitochondrial (MAR05408)
   (4Z,7Z,10Z,13Z,16Z,19Z)-docosahexaenoyl-CoA + FAD → FADH2 + 2,4,7,10,13,16,19-Docosaheptenoyl Coenzyme A  (mitochondria)
   Genes: ACADVL
   Evidence: PMID 17374501

403. Fatty Acid Beta Oxidation (C22:7->C22:6), Mitochondrial (MAR05412)
   H+ + NADPH + 2,4,7,10,13,16,19-Docosaheptenoyl Coenzyme A → NADP+ + 3,7,10,13,16,19-Docosahexenoyl Coenzyme A  (mitochondria)
   Genes: DECR1
   Evidence: PMID 7818482

404. Isomerization (C22:6), Mitochondrial (MAR05410)
   3,7,10,13,16,19-Docosahexenoyl Coenzyme A → 2,7,10,13,16,19-Docosahexenoyl Coenzyme A  (mitochondria)
   Genes: ECI1
   Evidence: PMID 15351645

405. Fatty Acid Beta Oxidation (C22:6->C20:5), Mitochondrial (MAR05403)
   CoA + H2O + NAD+ + 2,7,10,13,16,19-Docosahexenoyl Coenzyme A → acetyl-CoA + H+ + NADH + 5,8,11,14,17-Eicosapentenoyl Coenzyme A  (mitochondria)
   Genes: ACADVL and HADHA and HADHB
   Evidence: PMID 20195903, 20490924, 17143551

406. Fatty Acid Beta Oxidation (C20:5->C18:5), Mitochondrial (MAR05376)
   CoA + FAD + H2O + NAD+ + 5,8,11,14,17-Eicosapentenoyl Coenzyme A → acetyl-CoA + FADH2 + H+ + NADH + 3,6,9,12,15-Octadecapentenoyl Coenzyme A  (mitochondria)
   Genes: ACADVL and HADHA and HADHB
   Evidence: PMID 20195903, 20490924, 17143551

407. Isomerization (C18:5), Mitochondrial (MAR05370)
   3,6,9,12,15-Octadecapentenoyl Coenzyme A → 2,6,9,12,15-Octadecapentenoyl Coenzyme A  (mitochondria)
   Genes: ECI1
   Evidence: PMID 15351645

408. Fatty Acid Beta Oxidation (C18:5->C16:4), Mitochondrial (MAR05369)
   CoA + H2O + NAD+ + 2,6,9,12,15-Octadecapentenoyl Coenzyme A → acetyl-CoA + H+ + NADH + 4,7,10,13-Hexadecatetraenoyl Coenzyme A  (mitochondria)
   Genes: ACADVL and HADHA and HADHB
   Evidence: PMID 20195903, 20490924, 17143551

409. Hydrolysis of 5, 8, 11, 14, 17-Eicosapentenoylcoa to 5, 8, 11, 14, 17-Eicosapentenoic Acid (MAR11752), EC 3.1.2.2
   H2O + 5,8,11,14,17-Eicosapentenoyl Coenzyme A → CoA + H+ + 5,8,11,14,17-Eicosapentenoic Acid  (mitochondria)
   Genes: ACOT7 or ACOT8 or ACOT13 or ACOT2
   Evidence: PMID 11755680 Closed in the default model.

410. Fatty Acid Beta Oxidation (C24:1->C22:1), Peroxisomal (MAR05428)
   (15Z)-tetracosenoyl-CoA + CoA + H2O + NAD+ + O2 → acetyl-CoA + H+ + H2O2 + NADH + 13-Docosenoyl Coenzyme A  (peroxisome)
   Genes: ACAA1 and EHHADH and HSD17B4 and ACOX1
   Evidence: PMID 20626744 Closed in the default model.

411. Fatty Acid Beta Oxidation (C22:1->C20:1), Peroxisomal (MAR05377)
   CoA + H2O + NAD+ + O2 + 13-Docosenoyl Coenzyme A → acetyl-CoA + H+ + H2O2 + NADH + 11-Eicosenoyl Coenzyme A  (peroxisome)
   Genes: ACAA1 and EHHADH and HSD17B4 and ACOX1
   Evidence: PMID 20626744 Closed in the default model.

412. Fatty Acid Beta Xoidation (C20:1->C18:1), Peroxisomal (MAR05372)
   CoA + H2O + NAD+ + O2 + 11-Eicosenoyl Coenzyme A → acetyl-CoA + H+ + H2O2 + NADH + 9-Octadecenoyl Coenzyme A  (peroxisome)
   Genes: ACAA1 and EHHADH and HSD17B4 and ACOX1
   Evidence: PMID 20626744, 3821403 Closed in the default model.

413. Fatty Acid Beta Xoidation (C18:1->C16:1), Peroxisomal (MAR05350)
   CoA + H2O + NAD+ + O2 + 9-Octadecenoyl Coenzyme A → acetyl-CoA + H+ + H2O2 + NADH + 7-Hexadecenoyl Coenzyme A  (peroxisome)
   Genes: ACAA1 and EHHADH and HSD17B4 and ACOX1
   Evidence: PMID 10709653, 11296696, 11330072, 16766224, 3821403 Closed in the default model.

414. Fatty Acid Beta Xoidation (C16:1->C14:1), Peroxisomal (MAR05189)
   CoA + H2O + NAD+ + O2 + 7-Hexadecenoyl Coenzyme A → acetyl-CoA + H+ + H2O2 + NADH + 5-Tetradecenoyl Coenzyme A  (peroxisome)
   Genes: ACAA1 and EHHADH and HSD17B4 and ACOX1
   Evidence: PMID 10709653, 11296696, 11330072, 16766224 Closed in the default model.

415. Fatty Acid Beta Xoidation (C14:1->C12:1), Peroxisomal (MAR05119)
   CoA + H2O + NAD+ + O2 + 5-Tetradecenoyl Coenzyme A → (3Z)-dodecenoyl-CoA + acetyl-CoA + H+ + H2O2 + NADH  (peroxisome)
   Genes: ACAA1 and EHHADH and HSD17B4 and ACOX1
   Evidence: PMID 10709653, 11296696, 11330072, 16766224 Closed in the default model.

416. Fatty Acid Beta Oxidation (C5->C5Oh), Mitochondrial (MAR05999)
   3-methylcrotonyl-CoA + H2O → 3-Hydroxyisovaleryl Coenzyme A  (mitochondria)
   Evidence: PMID 8582058

417. Transport of 3-Hydroxyisovalerylcoa from Mitochondria into the Cytosol (MAR06503)
   3-Hydroxyisovaleryl Coenzyme A [mitochondria] ⇌ 3-Hydroxyisovaleryl Coenzyme A [cytosol]
   Genes: DBI
   Evidence: PMID 20511713, 11859412, 16908521, 8001684

418. Fatty Acid Beta Oxidation Trans (C18:2->C16:2), Mitochondrial (MAR06452)
   (6Z,9Z)-octadecadienoyl-CoA + CoA + FAD + H2O + NAD+ → acetyl-CoA + FADH2 + H+ + NADH + Trans7,10-Hexadecadienoyl Coenzyme A  (mitochondria)
   Genes: ACADVL and HADHA and HADHB
   Evidence: PMID 20195903, 20490924, 17143551

419. Fatty Acid Beta Oxidation (C16:2->C16:2Oh), Mitochondrial (MAR05192)
   FAD + H2O + Trans7,10-Hexadecadienoyl Coenzyme A → FADH2 + 3-Hydroxy Trans7,10-Hexadecadienoyl Coenzyme A  (mitochondria)
   Genes: ACADVL and HADHA
   Evidence: PMID 21281499

420. Transport of 3-Hydroxy Trans7, 10-Hexadecadienoylcoa from Mitochondria into Cytosol (MAR04616)
   3-Hydroxy Trans7,10-Hexadecadienoyl Coenzyme A [mitochondria] ⇌ 3-Hydroxy Trans7,10-Hexadecadienoyl Coenzyme A [cytosol]
   Genes: DBI
   Evidence: PMID 20511713, 11859412, 16908521, 8001684

421. Fatty Acid Beta Oxidation Trans (C16:2->C14:2), Mitochondrial (MAR06449)
   CoA + FAD + H2O + NAD+ + Trans7,10-Hexadecadienoyl Coenzyme A → acetyl-CoA + FADH2 + H+ + NADH + Trans5,8Tetradecadienoyl Coenzyme A  (mitochondria)
   Genes: ACADVL and HADHA and HADHB
   Evidence: PMID 20195903, 20490924, 17143551

422. Fatty Acid Beta Oxidation (C14:2->C14:2Oh), Mitochondrial (MAR05176)
   FAD + H2O + Trans5,8Tetradecadienoyl Coenzyme A → FADH2 + 3-Hydroxy Trans5,8Tetradecadienoyl Coenzyme A  (mitochondria)
   Genes: ACADVL and HADHA
   Evidence: PMID 21281499

423. Transport of 3-Hydroxytetradeca Dienoyl Coenzyme A from Mitochondria into Cytosol (MAR04578)
   3-Hydroxy Trans5,8Tetradecadienoyl Coenzyme A [mitochondria] ⇌ 3-Hydroxy Trans5,8Tetradecadienoyl Coenzyme A [cytosol]
   Genes: DBI
   Evidence: PMID 20511713, 11859412, 16908521, 8001684

424. Fatty Acid Beta Oxidation Trans (C14:2->C12:2), Mitochondrial (MAR06437)
   CoA + FAD + H2O + NAD+ + Trans5,8Tetradecadienoyl Coenzyme A → acetyl-CoA + FADH2 + H+ + NADH + Trans3,6Dodecadienoyl Coenzyme A  (mitochondria)
   Genes: ACADVL and HADHA and HADHB
   Evidence: PMID 20195903, 20490924, 17143551

425. Isomerization Trans (C12:2), Mitochondrial (MAR06418)
   Trans3,6Dodecadienoyl Coenzyme A → Trans2,6Dodecadienoyl Coenzyme A  (mitochondria)
   Genes: ECI1
   Evidence: PMID 15351645

426. Fatty Acid Beta Oxidation Trans (C12:2->C10:1), Mitochondrial (MAR06407)
   CoA + H2O + NAD+ + Trans2,6Dodecadienoyl Coenzyme A → acetyl-CoA + H+ + NADH + Trans4Decenoyl Coenzyme A  (mitochondria)
   Genes: ECHS1 and HADH and ACAA2
   Evidence: PMID 20195903, 20490924, 17143551

427. Fatty Acid Beta Oxidation Trans (C10:1->C10:2), Mitochondrial (MAR06378)
   FAD + Trans4Decenoyl Coenzyme A → FADH2 + Cis2Trans4Decadienoyl Coenzyme A  (mitochondria)
   Genes: ACADM
   Evidence: PMID 15337167

428. Fatty Acid Beta Oxidation Trans (C10:2->C10:1), Mitochondrial (MAR06390)
   H+ + NADPH + Cis2Trans4Decadienoyl Coenzyme A → NADP+ + trans-3-decenoyl-CoA  (mitochondria)
   Genes: DECR1
   Evidence: PMID 7818482

429. Hydrolysis of Trans7, 10-Hexadecadienoylcoa to 7Z, 10Z-Hexadecadienoic Acid (MAR11736), EC 3.1.2.2
   H2O + Trans7,10-Hexadecadienoyl Coenzyme A → CoA + H+ + 7Z,10Z-Hexadecadienoic Acid  (mitochondria)
   Genes: ACOT7 or ACOT8 or ACOT13 or ACOT2
   Evidence: PMID 11755680 Closed in the default model.

430. Transport of Glutaryl Coenzyme A from Mitochondria into Cytosol (MAR06485)
   glutaryl-CoA [mitochondria] ⇌ glutaryl-CoA [cytosol]
   Genes: DBI
   Evidence: PMID 20511713, 11859412, 16908521, 8001684

431. Transport of Isovaleryl Coenzyme A from Mitochondria into Cytosol (MAR06593)
   isovaleryl-CoA [mitochondria] → isovaleryl-CoA [cytosol]
   Genes: DBI
   Evidence: PMID 20511713, 11859412, 16908521, 8001684

432. Uptake of Vaccenic Acid (MAR06604)
   ATP [cytosol] + cis-vaccenic acid [extracellular] + CoA [cytosol] → AMP [cytosol] + PPi [cytosol] + 11-Octadecenoyl Coenzyme A [cytosol]
   Genes: SLC27A5 or SLC27A6 or SLC27A1 or SLC27A2 or SLC27A3 or SLC27A4
   Evidence: PMID 16868315, 17901542, 16357361, 17495600 Closed in the default model.

433. Transport of 3-Hydroxy-Octadecenoyl Carnitine into Extra Cellular Space (MAR06706)
   3-Hydroxy-Octadecenoyl Carnitine [cytosol] → 3-Hydroxy-Octadecenoyl Carnitine [extracellular]
   Evidence: PMID 19720082 Closed in the default model.

434. Activation of Succinate (MAR06846)
   ATP + CoA + succinate → AMP + PPi + succinyl-CoA  (cytosol)
   Evidence: PMID 16103133 Closed in the default model.

435. Transport of Myristoyl Carnitine into Extra Cellular Space (MAR06853)
   tetradecenoylcarnitine(5) [cytosol] → tetradecenoylcarnitine(5) [extracellular]
   Evidence: PMID 19720082 Closed in the default model.

436. Transport of Tetradecenoyl Carnitine into Extra Cellular Space (MAR06857)
   Tetradecenoyl Carnitine [cytosol] → Tetradecenoyl Carnitine [extracellular]
   Evidence: PMID 19720082 Closed in the default model.

437. Acylcoa Hydrolase, Cis, Cis-11, 14-Eicosadienoyl Coenzyme A (MAR09948), EC 3.1.2.2
   (11Z,14Z)-eicosadienoyl-CoA + H2O → CoA + H+ + Cis,Cis-11,14-Eicosadienoic Acid  (cytosol)

438. Acylcoa Hydrolase, Cytosolic (MAR09949), EC 3.1.2.2
   H2O + hexanoyl-CoA → CoA + H+ + Hexanoate (N-C6:0)  (cytosol) Closed in the default model.

439. Hydrolysis of Tetradecadienoyl Coenzyme A to Cis-5, 8-Tetradecadienoic Acid (MAR09950), EC 3.1.2.2
   H2O + Tetradecadienoyl Coenzyme A → CoA + H+ + Cia-5,8, Tetradecadienoic Acid  (cytosol) Closed in the default model.

440. Hydrolysis of Fatty Acyl Coenzyme A (14:1) (MAR11294)
   H2O + Tetradecenoyl Coenzyme A (N-C14:1) → (9E)-tetradecenoic acid + CoA + H+  (cytosol)
   Genes: ACOT1 Closed in the default model.

441. Formation of Hexanoic Acid (MAR11544)
   H2O + hexanoyl-CoA → CoA + H+ + hexanoic acid  (cytosol)
   Evidence: PMID 8371066 Closed in the default model.

442. Formation of 5-Hydroxy-Hexanoate (MAR11545)
   H+ + hexanoic acid + NADPH + O2 → H2O + NADP+ + 5-Hydroxyhexanoic Acid  (cytosol)
   Evidence: PMID 8371066 Closed in the default model.

443. Formation of 7-Hydroxy-Octanoate (MAR11548)
   H+ + NADPH + O2 + octanoic acid → H2O + NADP+ + 7-Hydroxy-Octanoate  (cytosol)
   Evidence: PMID 8799296, 2094705 Closed in the default model.

444. Formation of Ethylmalonyl Coa (MAR11551)
   butyryl-CoA + CO2 → H+ + Ethylmalonyl Coenzyme A  (cytosol)
   Evidence: PMID 500826, 8283379, 22133302, 8725270 Closed in the default model.

445. Formation of Ethylmalonic Acid (MAR11552)
   H2O + Ethylmalonyl Coenzyme A → CoA + H+ + Ethylmalonic Acid  (cytosol)
   Evidence: PMID 500826, 8283379, 22133302, 8725270 Closed in the default model.

446. Formation of Methyl-Succinyl Coa (MAR11558), EC 1.1.1.27
   Ethylmalonyl Coenzyme A → Methyl-Succinyl Coenzyme A  (cytosol)
   Evidence: PMID 8799296, 2094705 Closed in the default model.

447. Formation of Methyl-Succinate (MAR11559)
   H2O + Methyl-Succinyl Coenzyme A → CoA + H+ + Methyl-Succinate  (cytosol)
   Evidence: PMID 8799296, 2094705 Closed in the default model.

448. Dehydrogenation of Heptadecanoyl Coa (MAR11744), EC 1.3.8.8
   FAD + heptadecanoyl-CoA → FADH2 + Trans-Delta-2-Heptadecanoyl Coenzyme A  (mitochondria)
   Genes: ACADL Closed in the default model.

449. Hydrolysis of Heptadecenoyl Coa (MAR11745), EC 3.1.2.2
   H2O + Trans-Delta-2-Heptadecanoyl Coenzyme A → CoA + H+ + Trans-Delta-2-Heptadecanoic Acid  (mitochondria)
   Genes: ACOT7 or ACOT8 or ACOT13 or ACOT2
   Evidence: PMID 11755680 Closed in the default model.

450. Hydrolysis of Trans, Cis, Cis-2, 11, 14-Eicosatrienoyl Coenzyme A to Trans, Cis, Cis-2, 11, 14-Eicosatrienoic Acid (MAR11749), EC 3.1.2.2
   H2O + trans,cis,cis-2,11,14-eicosatrienoyl-CoA → CoA + H+ + Trans,Cis,Cis-2,11,14-Eicosatrienoic Acid  (cytosol)
   Genes: ACOT7 or ACOT13 or ACOT11 or ACOT1
   Evidence: PMID 11755680 Closed in the default model.

451. Electron Transfer Flavoprotein (MAR00562)
   FADH2 + Electron Transfer Flavoprotein Oxidized → FAD + Electron Transfer Flavoprotein Reduced  (mitochondria)
   Genes: ETFB and ETFA
   Evidence: PMID 3170610, 7601336

452. Electron Transfer Flavoprotein-Ubiquinone Oxidoreductase (MAR00563), EC 1.5.5.1
   ubiquinone + Electron Transfer Flavoprotein Reduced → ubiquinol + Electron Transfer Flavoprotein Oxidized  (mitochondria)
   Genes: ETFDH
   Evidence: PMID 10444348, 12049629

453. Peroxisomal Acyl Coenzyme A Thioesterase (MAR01675)
   H2O + phytanoyl-CoA → CoA + H+ + Phytanate  (peroxisome)
   Genes: ACOT2
   Evidence: PMID 10944470

454. Fatty Acid Activation (C16Br), Peroxisomal (MAR05323)
   ATP + CoA + Phytanate → AMP + phytanoyl-CoA + PPi  (peroxisome)
   Genes: SLC27A2
   Evidence: PMID 11591435

Boundary reactions, extracellular, both ways: Cis,Cis-11,14-Eicosadienoic Acid.